Results_151015_negative_control_0.25_iMM904_NADcorrected_1127_FTHFLm (tlawrence3/Tasmanian-Devil): Cofactor and Prosthetic Group Biosynthesis
Organism: Saccharomyces cerevisiae S288C
27 reactions and 20 genes.
The model file names no subsystems; reactions are grouped by the subsystem or pathway that their identifiers have in BiGG, VMH, KEGG or MetaCyc, so a group may be only a fragment of its pathway.

1. 4-amino-4-deoxychorismate synthase (R_ADCS), EC 2.6.1.85
   chorismate + L_Glutamine => 4 amino 4 deoxychorismate + L_Glutamate  (cytosol)
   Genes: ABZ1

2. 4-aminobenzoate synthase (R_ADCL), EC 4.1.3.38
   4 amino 4 deoxychorismate => 4_Aminobenzoate + H + Pyruvate  (cytosol)
   Genes: ABZ2

3. Dihydrofolate synthase (R_DHFS), EC 6.3.2.12, 6.3.2.17
   ATP + Dihydropteroate + L_Glutamate => ADP + 7 8 Dihydrofolate + H + Phosphate  (cytosol)

4. Gamma-glutamylcysteine synthetase (R_GLUCYS), EC 6.3.2.2
   ATP + L_Cysteine + L_Glutamate => ADP + gamma L Glutamyl L cysteine + H + Phosphate  (cytosol)
   Genes: GSH1

5. Glutathione synthetase (R_GTHS), EC 6.3.2.3
   ATP + gamma L Glutamyl L cysteine + Glycine => ADP + Reduced_glutathione + H + Phosphate  (cytosol)
   Genes: GSH2

6. Chorismate pyruvate lyase (R_CHRPL), EC 4.1.3.40
   chorismate => 4_Hydroxybenzoate + Pyruvate  (cytosol)

7. GTP cyclohydrolase I (R_GTPCI), EC 3.5.4.16
   GTP + H2O => 2 Amino 4 hydroxy 6 erythro 1 2 3 trihydroxypropyl dihydropteridine triphosphate + Formate + H  (cytosol)
   Genes: FOL2

8. Isopentenyl-diphosphate D-isomerase (R_IPDDI), EC 5.3.3.2
   Isopentenyl_diphosphate <=> Dimethylallyl_diphosphate  (cytosol)
   Genes: IDI1

9. Dimethylallyltranstransferase (R_DMATT), EC 2.5.1.1
   Dimethylallyl_diphosphate + Isopentenyl_diphosphate => Geranyl_diphosphate + Diphosphate  (cytosol)
   Genes: ERG20

10. Geranyltranstransferase (R_GRTT), EC 2.5.1.10
   Geranyl_diphosphate + Isopentenyl_diphosphate => Farnesyl_diphosphate + Diphosphate  (cytosol)
   Genes: ERG20

11. NAD kinase (R_NADK), EC 2.7.1.23
   ATP + NAD+ => ADP + H + NADP+  (cytosol)
   Genes: UTR1 or YEF1 or POS5

12. NADP phosphatase (R_NADPPPS), EC 3.1.3.-, 3.1.3.1, 3.1.3.2
   H2O + NADP+ => NAD+ + Phosphate  (cytosol)

13. Nicotinamide-nucleotide adenylyltransferase (R_NMNAT), EC 2.7.7.1, 2.7.7.18
   ATP + H + NMN => NAD+ + Diphosphate  (cytosol)
   Genes: NMA1 or NMA2

14. Pantothenate kinase (R_PNTK), EC 2.7.1.33
   ATP + R Pantothenate => D 4 Phosphopantothenate + ADP + H  (cytosol)
   Genes: CAB1

15. Phosphopantothenate-cysteine ligase (R_PPNCL2), EC 6.3.2.5
   D 4 Phosphopantothenate + CTP + L_Cysteine => N R 4 Phosphopantothenoyl L cysteine + CMP + H + Diphosphate  (cytosol)

16. Phosphopantothenoylcysteine decarboxylase (R_PPCDC), EC 4.1.1.36
   N R 4 Phosphopantothenoyl L cysteine + H => CO2 + Pantetheine 4 phosphate  (cytosol)

17. Pantetheine-phosphate adenylyltransferase (R_PTPATi), EC 2.7.7.3
   ATP + H + Pantetheine 4 phosphate => Dephospho_CoA + Diphosphate  (cytosol)

18. Dephospho-CoA kinase (R_DPCOAK), EC 2.7.1.24
   ATP + Dephospho_CoA => ADP + Coenzyme_A + H  (cytosol)

19. Porphobilinogen synthase (R_PPBNGS), EC 4.2.1.24
   2 5 Amino 4 oxopentanoate => 2 H2O + H + Porphobilinogen  (cytosol)
   Genes: HEM2

20. Hydroxymethylbilane synthase (R_HMBS), EC 2.5.1.61, 4.3.1.8
   H2O + 4 Porphobilinogen => Hydroxymethylbilane + 4 Ammonium  (cytosol)
   Genes: HEM3

21. Uroporphyrinogen-III synthase (R_UPP3S), EC 4.2.1.75
   Hydroxymethylbilane => H2O + Uroporphyrinogen_III  (cytosol)
   Genes: HEM4

22. Uroporphyrinogen decarboxylase (uroporphyrinogen III) (R_UPPDC1), EC 4.1.1.37
   4 H + Uroporphyrinogen_III => 4 CO2 + Coproporphyrinogen_III  (cytosol)
   Genes: HEM12

23. Coproporphyrinogen oxidase (O2 required) (R_CPPPGO), EC 1.3.3.3
   Coproporphyrinogen_III + 2 H + O2 => 2 CO2 + 2 H2O + Protoporphyrinogen_IX  (cytosol)
   Genes: HEM13

24. Riboflavin kinase (R_RBFK), EC 2.7.1.26
   ATP + Riboflavin => ADP + FMN + H  (cytosol)
   Genes: FMN1

25. FMN adenylyltransferase (R_FMNAT), EC 2.7.7.2
   ATP + FMN + H => FAD + Diphosphate  (cytosol)
   Genes: FAD1

26. Hypothetical enyme (R_HYPOE), EC 3.1.3.74
   H2O + Pyridoxamine 5 phosphate => Phosphate + Pyridoxamine  (cytosol)

27. Pyridoxamine kinase (R_PYDAMK), EC 2.7.1.35
   ATP + Pyridoxamine => ADP + H + Pyridoxamine 5 phosphate  (cytosol)